One subsystem of AGORA 1.03 Eubacterium cellulosolvens 6, a genome-scale metabolic model of Eubacterium cellulosolvens 6: 6 reactions and 3 genes.

1. Cellulose degradation, assumed extracellular
   Cellulose, chain length 500 glc_D assumed, DOI: 10.1002/anie.200460587 + 499 H2O -> 500 D-glucose  (extracellular space)

2. Alpha-galactosidase (EC 3.2.1.22)
   H2O + mannotriose (beta-1,4) <-> D-Galactose + Melibiose  (cytosol)
   Genes: g.2673.peg.2408

3. a-galactosidase (stachyose)
   H2O + Stachyose <-> D-Galactose + Raffinose  (cytosol)
   Genes: g.2673.peg.2408

4. Raffinose galactohydrolase, EC 3.2.1, 3.2.1.22
   H2O + Raffinose -> D-Galactose + Sucrose  (cytosol)
   Genes: g.2673.peg.2408

5. raffinose hydrolyzing enzyme, EC 3.2.1.26
   H2O + Raffinose -> D-Fructose + Melibiose  (cytosol)
   Genes: g.2673.peg.181 or g.2673.peg.35

6. a-galactosidase (melibiose), EC 3.2.1.22
   H2O + Melibiose -> D-Galactose + D-glucose  (cytosol)
   Genes: g.2673.peg.2408

Genes: g.2673.peg.2408, g.2673.peg.181, g.2673.peg.35

Subsystem: Plant polysaccharide degradation